Folate biosynthesis in Limosilactobacillus mucosae
Subsystem of Lactobacillus mucosae DPC 6426 (Tjmoutinho/Lactobacillus), a genome-scale metabolic model of Limosilactobacillus mucosae. It holds 12 reactions and 9 genes.
The model file names no subsystems; reactions are grouped by the subsystem or pathway that their identifiers have in BiGG, VMH, KEGG or MetaCyc, so a group may be only a fragment of its pathway.

1. 2-amino-4-hydroxy-6-(D-erythro-1,2,3-trihydroxypropyl)-7,8-dihydropteridine glycolaldehyde-lyase, EC 4.1.2.25
   Dihydroneopterin <-> Glycolaldehyde + 6-hydroxymethyl dihydropterin  (cytosol)
   Genes: 97478_._11_._peg_._334

2. ATP:2-amino-4-hydroxy-6-hydroxymethyl-7,8-dihydropteridine 6'-pyrophosphotransferase, EC 2.7.6.3
   ATP + 6-hydroxymethyl dihydropterin <-> AMP + H+ + 2-Amino-4-hydroxy-6-hydroxymethyl-7-8-dihydropteridinediphosphate  (cytosol)
   Genes: 97478_._11_._peg_._333

3. 2-amino-4-hydroxy-6-hydroxymethyl-7,8-dihydropteridine-diphosphate:4-aminobenzoate 2-amino-4-hydroxydihydropteridine-6-methenyltransferase, EC 2.5.1.15
   ABEE + 2-Amino-4-hydroxy-6-hydroxymethyl-7-8-dihydropteridinediphosphate -> PPi + H+ + Dihydropteroate  (cytosol)
   Genes: 97478_._11_._peg_._329 or 97478_._11_._peg_._1750

4. 2-amino-4-hydroxy-6-hydroxymethyl-7,8-dihydropteridine:4-aminobenzoate 2-amino-4-hydroxydihydropteridine-6-methenyltransferase, EC 2.5.1.15
   ABEE + 6-hydroxymethyl dihydropterin <-> H2O + Dihydropteroate  (cytosol)
   Genes: 97478_._11_._peg_._329 or 97478_._11_._peg_._1750

5. 7,8-dihydropteroate:L-glutamate ligase (ADP-forming), EC 6.3.2.12, 6.3.2.17
   ATP + L-Glutamate + Dihydropteroate -> ADP + Phosphate + H+ + Dihydrofolate  (cytosol)
   Genes: (97478_._11_._peg_._268 or 97478_._11_._peg_._331) and (97478_._11_._peg_._268 or 97478_._11_._peg_._331)

6. 5,6,7,8-tetrahydrobiopterin:NAD+ oxidoreductase, EC 1.5.1.34, 1.6.99.7
   NADH + H+ + Dihydrobiopterin <-> NAD + Tetrahydrobiopterin  (cytosol)
   Genes: 97478_._11_._peg_._1050

7. 5,6,7,8-tetrahydrobiopterin:NADP+ oxidoreductase, EC 1.5.1.34
   NADPH + H+ + Dihydrobiopterin <-> NADP + Tetrahydrobiopterin  (cytosol)
   Genes: 97478_._11_._peg_._1050

8. GTP 8,9-hydrolase, EC 3.5.4.16
   H2O + GTP -> Formamidopyrimidine nucleoside triphosphate  (cytosol)
   Genes: 97478_._11_._peg_._332 or 97478_._11_._peg_._1924

9. formamidopyrimidine nucleoside triphosphate amidohydrolase, EC 3.5.4.16
   H2O + Formamidopyrimidine nucleoside triphosphate <-> Formate + H+ + 2,5-Diaminopyrimidine nucleoside triphosphate  (cytosol)
   Genes: 97478_._11_._peg_._332 or 97478_._11_._peg_._1924

10. 2,5-Diaminopyrimidine nucleoside triphosphate mutase, EC 3.5.4.16
   2,5-Diaminopyrimidine nucleoside triphosphate <-> 2,5-Diamino-6-(5'-triphosphoryl-3',4'-trihydroxy-2'-oxopentyl)- amino-4-oxopyrimidine  (cytosol)
   Genes: 97478_._11_._peg_._332 or 97478_._11_._peg_._1924

11. 2-Amino-4-hydroxy-6-(erythro-1,2,3-trihydroxypropyl) dihydropteridine triphosphate hydrolase, EC 3.5.4.16
   2,5-Diamino-6-(5'-triphosphoryl-3',4'-trihydroxy-2'-oxopentyl)- amino-4-oxopyrimidine -> H2O + 7,8-Dihydroneopterin 3'-triphosphate  (cytosol)
   Genes: 97478_._11_._peg_._332 or 97478_._11_._peg_._1924

12. Tetrahydrofolate:L-glutamate gamma-ligase (ADP-forming), EC 6.3.2.17
   ATP + L-Glutamate + Tetrahydrofolate -> ADP + Phosphate + H+ + THF-L-glutamate  (cytosol)
   Genes: (97478_._11_._peg_._268 or 97478_._11_._peg_._331) and (97478_._11_._peg_._268 or 97478_._11_._peg_._331)

Genes: 97478_._11_._peg_._329, 97478_._11_._peg_._1750, 97478_._11_._peg_._334, 97478_._11_._peg_._332, 97478_._11_._peg_._1924, 97478_._11_._peg_._333, 97478_._11_._peg_._1050, 97478_._11_._peg_._268, 97478_._11_._peg_._331